Cardiolipin Biosynthesis CL(18:2(9Z,12Z)/20:2(11Z,14Z)/22:6(4Z,7Z,10Z,13Z,16Z,19Z)/14:0) (SMP0658072)

Organism: Rattus norvegicus
Category: Metabolite Pathway / Metabolic

Description
Cardiolipin (CL) is an important component of the inner mitochondrial membrane where it constitutes about 20% of the total lipid composition. It is essential for the optimal function of numerous enzymes that are involved in mitochondrial energy metabolism (Wikipedia). Cardiolipin biosynthesis occurs mainly in the mitochondria, but there also exists an alternative synthesis route for CDP-diacylglycerol that takes place in the endoplasmic reticulum. This second route may supplement this pathway. All membrane-localized enzymes are coloured dark green in the image. First, dihydroxyacetone phosphate (or glycerone phosphate) from glycolysis is used by the cytosolic enzyme glycerol-3-phosphate dehydrogenase [NAD(+)] to synthesize sn-glycerol 3-phosphate. Second, the mitochondrial outer membrane enzyme glycerol-3-phosphate acyltransferase esterifies an acyl-group to the sn-1 position of sn-glycerol 3-phosphate to form 1-acyl-sn-glycerol 3-phosphate (lysophosphatidic acid or LPA). Third, the enzyme 1-acyl-sn-glycerol-3-phosphate acyltransferase converts LPA into phosphatidic acid (PA or 1,2-diacyl-sn-glycerol 3-phosphate) by esterifying an acyl-group to the sn-2 position of the glycerol backbone. PA is then transferred to the inner mitochondrial membrane to continue cardiolipin synthesis. Fourth, magnesium-dependent phosphatidate cytidylyltransferase catalyzes the conversion of PA into CDP-diacylglycerol. Fifth, CDP-diacylglycerol--glycerol-3-phosphate 3-phosphatidyltransferase synthesizes phosphatidylglycerophosphate (PGP). Sixth, phosphatidylglycerophosphatase and protein-tyrosine phosphatase dephosphorylates PGP to form phosphatidylglycerol (PG). Last, cardiolipin synthase catalyzes the synthesis of cardiolipin by transferring a phosphatidyl group from a second CDP-diacylglycerol to PG. It requires a divalent metal cation cofactor.

References
PMID 15057822, PMID 22673903, PMID 15489334, PMID 15632090